Path2Models BMID000000141829: Biosynthesis of siderophore group nonribosomal peptides
Organism: Proteus mirabilis (strain HI4320)
3 reactions and 3 genes.
The model assigns no subsystems; reactions are grouped by the KEGG pathway of their KEGG reaction, so a group may be only a fragment of its pathway. Arrows are two-way because the pipeline did not curate directions.

- chorismate(2-) <-> isochorismate(2-) in the intracellular. chorismate hydroxymutase (EC 5.4.4.2, 5.4.99.6), encoded by PMI_RS08570 or MetaCyc_GJIW_1774_MONOMER.
- H2O + isochorismate(2-) <-> 2,3-dihydroxy-2,3-dihydrobenzoate + pyruvate in the intracellular. Isochorismate pyruvate-hydrolase (EC 3.3.2.1), encoded by MetaCyc_GJIW_2240_MONOMER.
- H(+) + NADH(2-) + 2,3-dihydroxybenzoate <-> 2,3-dihydroxy-2,3-dihydrobenzoate + NAD(+) in the intracellular. 2,3-dihydro-2,3-dihydroxybenzoate:NAD+ oxidoreductase (EC 1.3.1.28), no gene assigned.